purine ribonucleosides degradation in Phycisphaera mikurensis
Subsystem of Phycisphaera-mikurensis (paromita98/RECONSTRUCTION-OF-GENOME-SCALE-METABOLIC-MODEL), a genome-scale metabolic model of Phycisphaera mikurensis. It holds 13 reactions and 1 gene.

1. Adenosine:phosphate alpha-D-ribosyltransferase, EC 2.4.2.1
   Phosphate + Adenosine <-> Adenine + Ribose 1-phosphate  (cytosol)

2. Deoxyadenosine:orthophosphate ribosyltransferase, EC 2.4.2.1
   Phosphate + Deoxyadenosine <-> Adenine + deoxyribose-1-phosphate  (cytosol)

3. Deoxyguanosine:orthophosphate ribosyltransferase, EC 2.4.2.1
   Phosphate + Deoxyguanosine <-> Guanine + deoxyribose-1-phosphate  (cytosol)

4. guanosine:phosphate alpha-D-ribosyltransferase, EC 2.4.2.1
   Phosphate + Guanosine <-> Ribose 1-phosphate + Guanine  (cytosol)

5. D-Ribose 1,5-phosphomutase, EC 5.4.2.2, 2.7.5.1
   Ribose 1-phosphate <-> ribose-5-phosphate  (cytosol)
   Genes: NC_017080_1_632109_633446

6. inosine:phosphate alpha-D-ribosyltransferase, EC 2.4.2.1
   Phosphate + Inosine <-> Ribose 1-phosphate + HYXN  (cytosol)

7. Deoxyinosine:orthophosphate ribosyltransferase, EC 2.4.2.1
   Phosphate + Deoxyinosine <-> HYXN + deoxyribose-1-phosphate  (cytosol)

8. deoxyuridine:orthophosphate 2-deoxy-D-ribosyltransferase, EC 2.4.2.1
   Phosphate + Deoxyuridine <-> Uracil + deoxyribose-1-phosphate  (cytosol)

9. purine-nucleoside:phosphate ribosyltransferase, EC 2.4.2.1
   Phosphate + Nebularine <-> Ribose 1-phosphate + Purine  (cytosol)

10. D-Ribose 1,5-phosphomutase, EC 5.4.2.2, 2.7.5.1
   Ribose 1-phosphate <-> alpha-D-Ribose 5-phosphate  (cytosol)
   Genes: NC_017080_1_632109_633446

11. N-Ribosylnicotinamide:orthophosphate ribosyltransferase, EC 2.4.2.1
   Phosphate + N-Ribosylnicotinamide -> H+ + Ribose 1-phosphate + Nicotinamide  (cytosol)

12. Nicotinate D-ribonucleoside:orthophosphate ribosyltransferase, EC 2.4.2.1
   Phosphate + Nicotinate D-ribonucleoside -> H+ + Ribose 1-phosphate + Niacin  (cytosol)

13. Xanthosine:orthophosphate ribosyltransferase, EC 2.4.2.1
   Phosphate + Xanthosine -> Ribose 1-phosphate + XAN  (cytosol)